Terpenoid backbone biosynthesis in Niastella koreensis
Subsystem of 354356.0 (lanl/friendlyNets), a genome-scale metabolic model of Niastella koreensis. It holds 14 reactions and 8 genes.
The model file names no subsystems; reactions are grouped by the subsystem or pathway that their identifiers have in BiGG, VMH, KEGG or MetaCyc, so a group may be only a fragment of its pathway.

1. 1-Deoxy-D-xylulose-5-phosphate isomeroreductase (rxn03958_c0), EC 1.1.1.267
   2-C-methyl-D-erythritol4-phosphate + NADP ⇌ NADPH + H+ + 1-deoxy-D-xylulose5-phosphate  (cytosol)
   Genes: WP_014216887.1

2. (R)-Mevalonate:NADP+ oxidoreductase (CoA acylating) (rxn01501_c0), EC 1.1.1.34
   2 NADPH + 2 H+ + HMG-CoA → Mevalonic acid + 2 NADP + CoA  (cytosol)
   Genes: WP_014221584.1

3. CTP: 2-C-Methyl-D-erythritol 4-phosphate cytidylyltransferase (rxn03907_c0), EC 2.7.7.60
   CTP + 2-C-methyl-D-erythritol4-phosphate → PPi + 4--cytidine5-diphospho-2-C-methyl-D-erythritol  (cytosol)
   Genes: WP_014220895.1

4. ATP:4-(Cytidine 5'-diphospho)-2-C-methyl-D-erythritol 2-phosphotransferase (rxn03908_c0), EC 2.7.1.148
   4--cytidine5-diphospho-2-C-methyl-D-erythritol + ATP → ADP + H+ + 2-phospho-4--cytidine5-diphospho-2-C-methyl-D-erythritol  (cytosol)
   Genes: WP_041347065.1

5. 2-Phospho-4-(cytidine 5'-diphospho)-2-C-methyl-D-erythritol CMP-lyase (cyclizing) (rxn03910_c0), EC 4.6.1.12
   2-phospho-4--cytidine5-diphospho-2-C-methyl-D-erythritol ⇌ 2-C-methyl-D-erythritol2-4-cyclodiphosphate + CMP  (cytosol)
   Genes: WP_014223128.1

6. (E)-4-hydroxy-3-methylbut-2-en-1-yl-diphosphate:oxidized ferredoxinoxidoreductase (hydrating) (rxn14070_c0), EC 1.17.7.1
   2 H+ + 2-C-methyl-D-erythritol2-4-cyclodiphosphate + 2 Reducedferredoxin → H2O + 1-Hydroxy-2-methyl-2-butenyl 4-diphosphate + 2 Oxidizedferredoxin  (cytosol)

7. 1-hydroxy-2-methyl-2-(E)-butenyl 4-diphosphate reductase (dmpp) (rxn08352_c0), EC 1.17.1.2
   1-Hydroxy-2-methyl-2-butenyl 4-diphosphate + NADH + H+ → H2O + NAD + DMAPP  (cytosol)
   Genes: WP_014216624.1

8. Isopentenyl-diphosphate delta3-delta2-isomerase (rxn00830_c0), EC 5.3.3.2
   Isopentenyldiphosphate ⇌ DMAPP  (cytosol)
   Genes: WP_014222922.1

9. Dimethylallyl-diphosphate:isopentenyl-diphosphate (rxn01213_c0), EC 2.5.1.1
   Isopentenyldiphosphate + DMAPP → Geranyldiphosphate + PPi + H+  (cytosol)

10. Geranyl-diphosphate:isopentenyl-diphosphate geranyltrans-transferase (rxn01466_c0), EC 2.5.1.10
   Isopentenyldiphosphate + Geranyldiphosphate → PPi + H+ + Farnesyldiphosphate  (cytosol)

11. trans,trans-Farnesyl-diphosphate:isopentenyl-diphosphate farnesyltranstransferase (rxn01486_c0), EC 2.5.1.29
   Isopentenyldiphosphate + Farnesyldiphosphate → Geranylgeranyl diphosphate + PPi + H+  (cytosol)
   Genes: WP_014217213.1

12. (2E,6E)-farnesyl-diphosphate:isopentenyl-diphosphate farnesyltranstransferase (adding 4 isopentenyl units) (rxn16108_c0), EC 2.5.1.30
   4 Isopentenyldiphosphate + Farnesyldiphosphate → 4 PPi + 4 H+ + all-trans-Heptaprenyl diphosphate  (cytosol)

13. isopentenyl-diphosphate:NAD(P)+ oxidoreductase (rxn04113_c0), EC 1.17.1.2
   NADPH + H+ + 1-Hydroxy-2-methyl-2-butenyl 4-diphosphate → H2O + NADP + Isopentenyldiphosphate  (cytosol)
   Genes: WP_014216624.1

14. (2E,6E)-farnesyl-diphosphate:isopentenyl-diphosphate cistransferase (adding 8 isopentenyl units) (rxn04308_c0), EC 2.5.1.31
   7 Isopentenyldiphosphate + trans,trans,cis-Geranylgeranyl diphosphate → 7 PPi + 7 H+ + Bactoprenyl diphosphate  (cytosol)